Methane metabolism in Saccharomyces cerevisiae S288C
Subsystem of Saccharomyces cerevisiae S288C_GCF_000146045.2.seed (wupeng1998/PEAR), a genome-scale metabolic model of Saccharomyces cerevisiae S288C. It holds 5 reactions and 4 genes.
The model file names no subsystems; reactions are grouped by the subsystem or pathway that their identifiers have in BiGG, VMH, KEGG or MetaCyc, so a group may be only a fragment of its pathway.

1. D-Fructose-1,6-bisphosphate 1-phosphohydrolase, EC 3.1.3.11
   H2O + D-fructose-1,6-bisphosphate => Phosphate + D-fructose-6-phosphate  (cytosol)
   Genes: NP_013481.3

2. D-fructose-1,6-bisphosphate D-glyceraldehyde-3-phosphate-lyase (glycerone-phosphate-forming), EC 4.1.2.13
   D-fructose-1,6-bisphosphate <=> Glycerone-phosphate + Glyceraldehyde3-phosphate  (cytosol)
   Genes: NP_012863.1

3. S-(hydroxymethyl)glutathione dehydrogenase, EC 1.-.-.-, 1.1.1.284
   NAD + S-(Hydroxymethyl)glutathione <=> NADH + H+ + S-Formylglutathione  (cytosol)
   Genes: NP_010113.1

4. S-Formylglutathione hydrolase, EC 3.1.2.12
   H2O + S-Formylglutathione <=> GSH + Formate + H+  (cytosol)
   Genes: NP_012467.1

5. S-(hydroxymethyl)glutathione synthase, EC 4.4.1.22
   GSH + Formaldehyde <=> S-(Hydroxymethyl)glutathione  (cytosol)

Genes: NP_010113.1, NP_013481.3, NP_012863.1, NP_012467.1